ABC transporters - Pantoea sp. SOD02
KEGG pathway panz02010
Organism: Pantoea sp. SOD02 (Prokaryotes > Bacteria > Enterobacteria > Pantoea)
The steps and any description are KEGG's general ones. This genome's genes are matched to them by orthology.
Only part of this genome's gene assignments is listed here.
Class: Environmental Information Processing > Membrane transport

[Interactions and regulation (reference wiring, genes placed by orthology)]
- Sulfate/Thiosulfate is linked to the complex of cysT + NR302_13665 [cysP] (relation type not given).
- Orthophosphate is linked to pstA (relation type not given).
- L-Lysine/L-Arginine/L-Ornithine is linked to the complex of NR302_13115 [hisQ] + hisP (relation type not given).
- L-Glutamine is linked to the complex of glnQ + glnP + glnH (relation type not given).
- Orthophosphoric monoester is linked to the complex of phnC + phnE + phnD (relation type not given).
- L-Histidine is linked to the complex of hisP + NR302_13115 [hisQ] + argT (relation type not given).
- Taurine is linked to the complex of tauB + tauA (relation type not given).
- L-Arginine is linked to the complex of artM + artJ (relation type not given).
- L-Glutamate/L-Aspartate is linked to gltK (relation type not given).
- Octopine/Nopaline is linked to NR302_23545 [occQ] (relation type not given).
- Spermidine/Putrescine is linked to the complex of potA + potB + potC + potD (relation type not given).
- Thiamine is linked to the complex of thiQ + thiP (relation type not given).
- Fe3+ is linked to the complex of NR302_16050 [afuB]/NR302_22830 [afuB] + NR302_16055 [afuA] (relation type not given).
- Molybdate is linked to the complex of modF + modA (relation type not given).
- L-Cystine is linked to the complex of yecC + tcyL + tcyJ (relation type not given).
- L-Cystine is linked to the complex of NR302_15880 [tcyN] + NR302_15865 [tcyM] (relation type not given).
- Lipoprotein is linked to lolC/lolE (relation type not given).
- Putrescine is linked to the complex of potI + potH (relation type not given).
- Lipopolysaccharide is linked to the complex of lptB + lptG + lptF (relation type not given).
- Heme is linked to the complex of ccmA + ccmB (relation type not given).
- Maltose/Maltodextrin is linked to the complex of ugpC/malK + malG + malF + malE (relation type not given).
- Betaine/Choline/L-Proline is linked to the complex of proW + proX (relation type not given).
- Galactose oligosaccharide/Cyclomaltodextrin/Maltodextrin is linked to ugpC/malK (relation type not given).
- L-Valine/L-Leucine/L-Isoleucine is linked to livG (relation type not given).
- Melibiose/Raffinose/Isomaltotriose is linked to ugpC (relation type not given).
- Mannitol/D-Sorbitol is linked to ugpC/malK (relation type not given).
- D-Methionine is linked to NR302_04175 [metQ] (relation type not given).
- Urea is linked to the complex of NR302_22795 [urtC] + NR302_22800 [urtB] (relation type not given).
- Sucrose/Maltose/alpha,alpha-Trehalose is linked to ugpC (relation type not given).
- Oligopeptide is linked to the complex of oppF + oppC + oppB (relation type not given).
- Dipeptide/Heme/5-Aminolevulinate is linked to the complex of dppD + dppC + dppB (relation type not given).
- alpha,alpha-Trehalose/Maltose is linked to ugpC/malK (relation type not given).
- Glutathione is linked to NR302_18585 [gsiA] (relation type not given).
- Cellobiose is linked to ugpC (relation type not given).
- alpha-1,5-L-Arabinobiose/alpha-1,5-L-Arabinotriose/alpha-1,5-L-Arabinotetraose is linked to ugpC (relation type not given).
- Chitobiose is linked to ugpC (relation type not given).
- Phospholipid is linked to the complex of mlaF + mlaE + mlaC + mlaD + mlaB (relation type not given).
- Vitamin B12 is linked to the complex of btuD + btuC + btuF (relation type not given).
- Coelichelin/Fe-enterobactin is linked to the complex of fepB + fepD + fepG (relation type not given).
- Fe(III)hydroxamate is linked to the complex of fhuD + fhuC (relation type not given).
- D-Glucose/D-Mannose is linked to ugpC (relation type not given).
- Adenosine/Inosine/Uridine is linked to NR302_21130 [nupC] (relation type not given).
- Zinc cation is linked to the complex of znuC + znuB + znuA (relation type not given).
- Fe2+/Manganese is linked to sitC (relation type not given).
- L-Arabinose is linked to the complex of araG + araH (relation type not given).
- Methyl beta-D-galactoside is linked to the complex of mglA + mglC + mglB (relation type not given).
- D-Xylose is linked to the complex of gguB + xylF (relation type not given).
- D-Galactofuranose is linked to NR302_08790 [ytfQ] (relation type not given).
- Erythritol is linked to NR302_09570 [eryF] (relation type not given).

[Genes]
- livG (NR302_01425): high-affinity branched-chain amino acid ABC transporter ATP-binding protein LivG [K01995]
- proW (NR302_14585): glycine betaine/proline transport system permease protein [K02001]
- proX (NR302_14590): glycine betaine/proline transport system substrate-binding protein [K02002]
- NR302_16050: iron ABC transporter permease [K02011]
- NR302_22830: iron ABC transporter permease [K02011]
- NR302_16055: ABC transporter substrate-binding protein [K02012]
- modA (NR302_06060): molybdate ABC transporter substrate-binding protein [K02020]
- pstA (NR302_13965): phosphate transport system permease protein [K02038]
- pstA (NR302_19600): phosphate transport system permease protein [K02038]
- phnC (NR302_11790): phosphonate transport system ATP-binding protein [K02041; EC 7.3.2.2]
- phnE (NR302_11775): phosphonate transport system permease protein [K02042]
- phnE (NR302_11780): phosphonate transport system permease protein [K02042]
- phnD (NR302_11785): phosphonate transport system substrate-binding protein [K02044]
- cysT (NR302_13660): sulfate/thiosulfate transport system permease protein [K02046]
- NR302_13665: sulfate ABC transporter substrate-binding protein [K02048]
- thiQ (NR302_03570): thiamine transport system ATP-binding protein [K02062; EC 7.6.2.15]
- thiP (NR302_03575): thiamine/thiamine pyrophosphate ABC transporter permease ThiP [K02063]
- mlaF (NR302_02405): phospholipid/cholesterol/gamma-HCH transport system ATP-binding protein [K02065]
- mlaE (NR302_02410): phospholipid/cholesterol/gamma-HCH transport system permease protein [K02066]
- mlaD (NR302_02415): phospholipid/cholesterol/gamma-HCH transport system substrate-binding protein [K02067]
- NR302_04175: MetQ/NlpA family lipoprotein [K02073]
- ccmA (NR302_13330): heme exporter protein A [K02193; EC 7.6.2.5]
- ccmB (NR302_13325): heme exporter protein B [K02194]
- ccmD (NR302_13315): heme exporter protein D [K02196]
- tcyJ (NR302_11395): L-cystine transport system substrate-binding protein [K02424]
- modF (NR302_06045): molybdate transport system ATP-binding protein [K05776]
- btuC (NR302_08455): vitamin B12 transport system permease protein [K06073]
- btuD (NR302_08465): vitamin B12 transport system ATP-binding protein [K06074; EC 7.6.2.8]
- rbsD (NR302_19475): D-ribose pyranase [K06726; EC 5.4.99.62]
- btuF (NR302_03990): vitamin B12 transport system substrate-binding protein [K06858]
- lptB (NR302_02375): lipopolysaccharide export system ATP-binding protein [K06861; EC 7.5.2.5]
- lptF (NR302_02750): lipopolysaccharide export system permease protein [K07091]
- mlaB (NR302_02425): phospholipid transport system transporter-binding protein [K07122]
- mlaC (NR302_02420): phospholipid transport system substrate-binding protein [K07323]
- lolC (NR302_07780): lipoprotein-releasing system permease protein [K09808]
- lolE (NR302_07790): lipoprotein-releasing system permease protein [K09808]
- ftsX (NR302_01395): cell division transport system permease protein [K09811]
- ftsE (NR302_01390): cell division transport system ATP-binding protein [K09812]
- znuA (NR302_10905): zinc transport system substrate-binding protein [K09815]
- znuB (NR302_10915): zinc transport system permease protein [K09816]
- znuC (NR302_10910): zinc transport system ATP-binding protein [K09817; EC 7.2.2.20]
- artJ (NR302_06735): arginine transport system substrate-binding protein [K09996]
- artM (NR302_06740): arginine transport system permease protein [K09998]
- gltK (NR302_05655): glutamate/aspartate transport system permease protein [K10002]
- tcyL (NR302_11390): L-cystine transport system permease protein [K10009]
- yecC (NR302_11385): L-cystine transport system ATP-binding protein [K10010; EC 7.4.2.1]
- argT (NR302_13120): histidine transport system substrate-binding protein [K10014]
- NR302_13115: histidine ABC transporter permease HisQ [K10016]
- hisP (NR302_13105): histidine transport system ATP-binding protein [K10017; EC 7.4.2.1]
- NR302_23545: ABC transporter permease subunit [K10020]
- glnH (NR302_06480): glutamine transport system substrate-binding protein [K10036]
- glnP (NR302_06475): glutamine transport system permease protein [K10037]
- glnQ (NR302_06470): glutamine transport system ATP-binding protein [K10038; EC 7.4.2.1]
- malE (NR302_20225): maltose/maltodextrin transport system substrate-binding protein [K10108]
- malF (NR302_20220): maltose/maltodextrin transport system permease protein [K10109]
- malG (NR302_20215): maltose/maltodextrin transport system permease protein [K10110]
- ugpC (NR302_01935): multiple sugar transport system ATP-binding protein [K10111; EC 7.5.2.-]
- malK (NR302_20230): multiple sugar transport system ATP-binding protein [K10111; EC 7.5.2.-]
- ugpC (NR302_21765): multiple sugar transport system ATP-binding protein [K10112; EC 7.5.2.-]
- ugpC (NR302_23325): multiple sugar transport system ATP-binding protein [K10112; EC 7.5.2.-]
- araH (NR302_08835): L-arabinose transport system permease protein [K10538]
- araG (NR302_08830): L-arabinose transport system ATP-binding protein [K10539; EC 7.5.2.12]
- mglB (NR302_12620): methyl-galactoside transport system substrate-binding protein [K10540]
- mglC (NR302_12610): methyl-galactoside transport system permease protein [K10541]
- mglA (NR302_12615): methyl-galactoside transport system ATP-binding protein [K10542; EC 7.5.2.11]
- xylF (NR302_00275): D-xylose transport system substrate-binding protein [K10543]
- gguB (NR302_00265): D-xylose transport system permease protein [K10544]
- oppF (NR302_10400): oligopeptide transport system ATP-binding protein [K10823]
- fhuC (NR302_03960): ferric hydroxamate transport system ATP-binding protein [K10829; EC 7.2.2.16]
- tauB (NR302_17840): taurine transport system ATP-binding protein [K10831; EC 7.6.2.7]
- potD (NR302_07800): spermidine/putrescine transport system substrate-binding protein [K11069]
- potC (NR302_07805): spermidine/putrescine transport system permease protein [K11070]
- potB (NR302_07810): spermidine/putrescine transport system permease protein [K11071]
- potA (NR302_07815): spermidine/putrescine transport system ATP-binding protein [K11072; EC 7.6.2.11]
- potI (NR302_06720): putrescine transport system permease protein [K11074]
- potH (NR302_06715): putrescine transport system permease protein [K11075]
- sitC (NR302_21160): manganese/iron transport system permease protein [K11605]
- lptG (NR302_02755): lipopolysaccharide export system permease protein [K11720]
- NR302_22800: branched-chain amino acid ABC transporter permease [K11960]
- NR302_22795: branched-chain amino acid ABC transporter permease [K11961]
- dppB (NR302_00575): dipeptide transport system permease protein [K12369]
- dppC (NR302_00580): dipeptide transport system permease protein [K12370]
- dppD (NR302_00585): dipeptide transport system ATP-binding protein [K12371]
- NR302_18585: ABC transporter ATP-binding protein [K13892]
- yejF (NR302_12750): microcin C transport system ATP-binding protein [K13896]
- tauA (NR302_17845): taurine transport system substrate-binding protein [K15551]
- oppB (NR302_10415): oligopeptide transport system permease protein [K15581]
- oppC (NR302_10410): oligopeptide transport system permease protein [K15582]
- cydC (NR302_06820): ATP-binding cassette, subfamily C, bacterial CydC [K16012]
- cydD (NR302_06825): ATP-binding cassette, subfamily C, bacterial CydD [K16013]
- NR302_15865: amino acid ABC transporter permease [K16959]
- NR302_15880: amino acid ABC transporter ATP-binding protein [K16960; EC 7.4.2.1]
- NR302_09570: ABC transporter permease [K17203]
- sapA (NR302_10135): cationic peptide transport system substrate-binding protein [K19226]
- sapB (NR302_10140): cationic peptide transport system permease protein [K19227]
- sapC (NR302_10145): cationic peptide transport system permease protein [K19228]
- sapD (NR302_10150): cationic peptide transport system ATP-binding protein [K19229]
- sapF (NR302_10155): cationic peptide transport system ATP-binding protein [K19230]
- fepB (NR302_02490): ferric enterobactin transport system substrate-binding protein [K23185]
- fepB (NR302_23055): ferric enterobactin transport system substrate-binding protein [K23185]
- fepD (NR302_02500): iron-siderophore transport system permease protein [K23186]
- fepG (NR302_02505): iron-siderophore transport system permease protein [K23187]
- fhuD (NR302_03965): ferric hydroxamate transport system substrate-binding protein [K23227]
- NR302_08790: ABC transporter substrate-binding protein [K23508]
- NR302_21130: ABC transporter permease [K23536]
